Polyamine Metabolism in Shewanella putrefaciens
Subsystem of Shewanella_putrefaciens_CN-32_SEED_model (yw595/SEED), a genome-scale metabolic model of Shewanella putrefaciens. It holds 5 reactions and 6 genes.

1. L-Arginine carboxy-lyase, EC 4.1.1.19
   L-Arginine + H+ => CO2 + Agmatine  (cytosol)
   Genes: peg.1500

2. S-Adenosyl-L-methionine carboxy-lyase, EC 4.1.1.50
   S-Adenosyl-L-methionine + H+ => CO2 + S-Adenosylmethioninamine  (cytosol)
   Genes: peg.1501

3. S-Adenosylmethioninamine:putrescine 3-aminopropyltransferase, EC 2.5.1.16
   Putrescine + S-Adenosylmethioninamine <=> H+ + 5-Methylthioadenosine + Spermidine  (cytosol)
   Genes: peg.2847

4. Methylthioadenosine methylthioribohydrolase, EC 3.2.2.9
   H2O + 5-Methylthioadenosine <=> Adenine + 5-Methylthio-D-ribose  (cytosol)
   Genes: peg.1023

5. L-Ornithine carboxy-lyase, EC 4.1.1.17
   Ornithine + H+ => CO2 + Putrescine  (cytosol)
   Genes: (peg.3399) or (peg.485)

Genes: peg.1500, peg.2847, peg.1501, peg.3399, peg.485, peg.1023